Cardiolipin Biosynthesis CL(16:1(9Z)/18:1(11Z)/18:2(9Z,12Z)/18:2(9Z,12Z)) (SMP0084163, PW085181)

Organism: Caenorhabditis elegans
Category: Metabolite Pathway / Metabolic

Summary
Cardiolipin (CL) is an important component of the inner mitochondrial membrane where it constitutes about 20% of the total lipid composition. It is essential for the optimal function of numerous enzymes that are involved in mitochondrial energy metabolism (Wikipedia). Cardiolipin biosynthesis occurs mainly in the mitochondria, but there also exists an alternative synthesis route for CDP-diacylglycerol that takes place in the endoplasmic reticulum. This second route may supplement this pathway. All membrane-localized enzymes are coloured dark green in the image. First, dihydroxyacetone phosphate (or glycerone phosphate) from glycolysis is used by the cytosolic enzyme glycerol-3-phosphate dehydrogenase [NAD(+)] to synthesize sn-glycerol 3-phosphate. Second, the mitochondrial outer membrane enzyme glycerol-3-phosphate acyltransferase esterifies an acyl-group to the sn-1 position of sn-glycerol 3-phosphate to form 1-acyl-sn-glycerol 3-phosphate (lysophosphatidic acid or LPA). Third, the enzyme 1-acyl-sn-glycerol-3-phosphate acyltransferase converts LPA into phosphatidic acid (PA or 1,2-diacyl-sn-glycerol 3-phosphate) by esterifying an acyl-group to the sn-2 position of the glycerol backbone. PA is then transferred to the inner mitochondrial membrane to continue cardiolipin synthesis. Fourth, magnesium-dependent phosphatidate cytidylyltransferase catalyzes the conversion of PA into CDP-diacylglycerol. Fifth, CDP-diacylglycerol--glycerol-3-phosphate 3-phosphatidyltransferase synthesizes phosphatidylglycerophosphate (PGP). Sixth, phosphatidylglycerophosphatase and protein-tyrosine phosphatase dephosphorylates PGP to form phosphatidylglycerol (PG). Last, cardiolipin synthase catalyzes the synthesis of cardiolipin by transferring a phosphatidyl group from a second CDP-diacylglycerol to PG.

Steps
1. NADH + Dihydroxyacetone phosphate + Hydrogen Ion => NAD + Glycerol 3-phosphate; catalyst: Glycerol-3-phosphate dehydrogenase [NAD(+)], cytoplasmic (gpdh-2)
2. Palmitoleyl-CoA + Glycerol 3-phosphate => Coenzyme A + LPA(16:1(9Z)/0:0); catalyst: Probable glycerol-3-phosphate acyltransferase, mitochondrial (acl-6)
3. LPA(16:1(9Z)/0:0) + cis-Vaccenoyl-CoA => Coenzyme A + PA(16:1(9Z)/18:1(11Z)); catalyst: Putative 1-acyl-sn-glycerol-3-phosphate acyltransferase acl-1 (acl-1)
4. Transport: PA(16:1(9Z)/18:1(11Z)) [Mitochondrial Outer Membrane] => PA(16:1(9Z)/18:1(11Z)) [Mitochondrial Inner Membrane]
5. PA(16:1(9Z)/18:1(11Z)) + Cytidine triphosphate => CDP-DG(16:1(9Z)/18:1(11Z)) + Pyrophosphate; catalyst: Phosphatidate cytidylyltransferase (cdgs-1); EC 2.7.7.41
6. CDP-DG(16:1(9Z)/18:1(11Z)) + Glycerol 3-phosphate => Cytidine monophosphate + PGP(16:1(9Z)/18:1(11Z)); catalyst: CDP-diacylglycerol--glycerol-3-phosphate 3-phosphatidyltransferase (pgs-1); EC 2.7.8.5
7. Water + PGP(16:1(9Z)/18:1(11Z)) => PG(16:1(9Z)/18:1(11Z)) + Phosphate; catalyst: Uncharacterized protein (F13D11.3)
8. CDP-DG(18:2(9Z,12Z)/18:2(9Z,12Z)) + PG(16:1(9Z)/18:1(11Z)) => Cytidine monophosphate + CL(16:1(9Z)/18:1(11Z)/18:2(9Z,12Z)/18:2(9Z,12Z)); catalyst: Probable cardiolipin synthase (CMP-forming) (crls-1)

Linked pathways
Glycolysis via Dihydroxyacetone phosphate

Proteins
Probable glycerol-3-phosphate dehydrogenase 2 (gpdh-2, P34517); Probable cardiolipin synthase (CMP-forming) (crls-1, O01916); Uncharacterized protein (F13D11.3, Q19388); CDP-diacylglycerol--glycerol-3-phosphate 3-phosphatidyltransferase (pgs-1, Q9BL79); Phosphatidate cytidylyltransferase (cdgs-1, P53439); Putative 1-acyl-sn-glycerol-3-phosphate acyltransferase acl-1 (acl-1, Q93841); Probable glycerol-3-phosphate acyltransferase, mitochondrial (acl-6, Q22949)

Metabolites
CDP-DG(16:1(9Z)/18:1(11Z)); CDP-DG(18:2(9Z,12Z)/18:2(9Z,12Z)); CL(16:1(9Z)/18:1(11Z)/18:2(9Z,12Z)/18:2(9Z,12Z)); Coenzyme A; Cytidine monophosphate; Cytidine triphosphate; Dihydroxyacetone phosphate; Glycerol 3-phosphate; Hydrogen Ion; LPA(16:1(9Z)/0:0); NAD; NADH; PA(16:1(9Z)/18:1(11Z)); PG(16:1(9Z)/18:1(11Z)); PGP(16:1(9Z)/18:1(11Z)); Palmitoleyl-CoA; Phosphate; Pyrophosphate; Water; cis-Vaccenoyl-CoA

References
PMID 22409430, PMID 28978773, PMID 26121959, PMID 7906398, PMID 9851916, PMID 24449268